Biosynthesis of cofactors - Cyanobacterium sp. HL-69
KEGG pathway cyl01240
Organism: Cyanobacterium sp. HL-69 (Prokaryotes > Bacteria > Cyanobacteriota > Cyanobacterium)
Projected from a reference pathway through KEGG orthologs, so not all of it need apply to this organism.
Class: Pathway map

Heme biosynthesis, plants and bacteria, glutamate => heme (module M00121, complete in this genome)
Step 1: L-Glutamate => L-Glutamyl-tRNA(Glu). tRNA(Glu) + L-Glutamate + ATP <=> L-Glutamyl-tRNA(Glu) + Diphosphate + AMP (R05578, EC 6.1.1.17). Catalysed by glutamyl-tRNA synthetase: gltX (AA637_08335).
Step 2: L-Glutamyl-tRNA(Glu) => (S)-4-Amino-5-oxopentanoate. L-Glutamyl-tRNA(Glu) + NADPH + H+ <=> (S)-4-Amino-5-oxopentanoate + tRNA(Glu) + NADP+ (R04109, EC 1.2.1.70). Catalysed by glutamyl-tRNA reductase: hemA (AA637_11315).
Step 3: (S)-4-Amino-5-oxopentanoate => 5-Aminolevulinate. 5-Aminolevulinate <=> (S)-4-Amino-5-oxopentanoate (R02272, EC 5.4.3.8). Catalysed by glutamate-1-semialdehyde 2,1-aminomutase: hemL (AA637_09920).
Step 4: 5-Aminolevulinate => Porphobilinogen. 2 5-Aminolevulinate <=> Porphobilinogen + 2 H2O (R00036, EC 4.2.1.24). Catalysed by porphobilinogen synthase: hemB (AA637_13110).
Step 5: Porphobilinogen => Hydroxymethylbilane. 4 Porphobilinogen + H2O <=> Hydroxymethylbilane + 4 Ammonia (R00084, EC 2.5.1.61). Catalysed by hydroxymethylbilane synthase: hemC (AA637_00025).
Step 6: Hydroxymethylbilane => Uroporphyrinogen III. Hydroxymethylbilane <=> Uroporphyrinogen III + H2O (R03165, EC 4.2.1.75). Catalysed by uroporphyrinogen-III synthase: hemD (AA637_04085).
Step 7: Uroporphyrinogen III => Coproporphyrinogen III. Uroporphyrinogen III <=> Coproporphyrinogen III + 4 CO2 (R03197, EC 4.1.1.37). Catalysed by uroporphyrinogen decarboxylase: hemE (AA637_07730).
Step 8: Coproporphyrinogen III => Protoporphyrinogen IX. Coproporphyrinogen III + Oxygen <=> Protoporphyrinogen IX + 2 CO2 + 2 H2O (R03220, EC 1.3.3.3). Catalysed by coproporphyrinogen III oxidase: hemF (AA637_00115), hemF-2 (AA637_10390).
Step 9: Protoporphyrinogen IX => Protoporphyrin. Protoporphyrinogen IX + 3 Acceptor <=> Protoporphyrin + 3 Reduced acceptor (R12605, EC 1.3.99.-). Catalysed by protoporphyrinogen IX oxidase: hemJ (AA637_08030).
Step 10: Protoporphyrin => Heme. Protoporphyrin + Fe2+ <=> Heme + 2 H+ (R00310, EC 4.98.1.1). Catalysed by protoporphyrin/coproporphyrin ferrochelatase: hemH (AA637_01145).

Pyrimidine ribonucleotide biosynthesis, UMP => UDP/UTP,CDP/CTP (module M00052, complete in this genome)
Step 1: UMP <=> UDP. ATP + UMP <=> ADP + UDP (R00158, EC 2.7.4.22). Catalysed by uridylate kinase: pyrH (AA637_13930).
Step 2: UDP <=> UTP. ATP + UDP <=> ADP + UTP (R00156, EC 2.7.4.6). Catalysed by nucleoside-diphosphate kinase: ndk (AA637_05065).
Step 3: UTP => CTP. ATP + UTP + Ammonia <=> ADP + Orthophosphate + CTP (R00571, EC 6.3.4.2). Catalysed by CTP synthase: pyrG (AA637_05315). Alternatively: ATP + UTP + L-Glutamine + H2O <=> ADP + Orthophosphate + CTP + L-Glutamate (R00573, EC 6.3.4.2). Catalysed by CTP synthase: pyrG.
Step 4: CTP <=> CDP. ATP + CDP <=> ADP + CTP (R00570, EC 2.7.4.6). Catalysed by nucleoside-diphosphate kinase: ndk.

NAD biosynthesis, aspartate => quinolinate => NAD (module M00115, complete in this genome)
Step 1: L-Aspartate => Iminoaspartate. L-Aspartate + Oxygen <=> Iminoaspartate + Hydrogen peroxide (R00481, EC 1.4.3.16). Catalysed by L-aspartate oxidase: nadB (AA637_01010).
Step 2: Iminoaspartate => Quinolinate. Quinolinate + 2 H2O + Orthophosphate <=> Iminoaspartate + Glycerone phosphate (R04292, EC 2.5.1.72). Catalysed by quinolinate synthase: nadA (AA637_15355).
Step 3: Quinolinate => Nicotinate D-ribonucleotide. Nicotinate D-ribonucleotide + Diphosphate + CO2 <=> Quinolinate + 5-Phospho-alpha-D-ribose 1-diphosphate (R03348, EC 2.4.2.19). Catalysed by nicotinate-nucleotide pyrophosphorylase (carboxylating): nadC (AA637_00425).
Step 4: Nicotinate D-ribonucleotide => Deamino-NAD+. ATP + Nicotinate D-ribonucleotide <=> Diphosphate + Deamino-NAD+ (R03005, EC 2.7.7.18). Catalysed by nicotinate-nucleotide adenylyltransferase: nadD (AA637_12820).
Step 5: Deamino-NAD+ => NAD+. ATP + Deamino-NAD+ + L-Glutamine + H2O <=> AMP + Diphosphate + NAD+ + L-Glutamate (R00257, EC 6.3.5.1). Catalysed by NAD+ synthase (glutamine-hydrolysing): nadE (AA637_12850).

Coenzyme A biosynthesis, pantothenate => CoA (module M00120, complete in this genome)
Step 1: Pantothenate => D-4'-Phosphopantothenate. ATP + Pantothenate <=> ADP + D-4'-Phosphopantothenate (R03018, EC 2.7.1.33). Catalysed by type III pantothenate kinase: coaX (AA637_03690).
Step 2: D-4'-Phosphopantothenate => (R)-4'-Phosphopantothenoyl-L-cysteine. CTP + D-4'-Phosphopantothenate + L-Cysteine <=> CMP + Diphosphate + (R)-4'-Phosphopantothenoyl-L-cysteine (R04231, EC 6.3.2.5). Catalysed by phosphopantothenoylcysteine decarboxylase / phosphopantothenate---cysteine ligase: coaB-coaC (AA637_13095).
Step 3: (R)-4'-Phosphopantothenoyl-L-cysteine => Pantetheine 4'-phosphate. (R)-4'-Phosphopantothenoyl-L-cysteine <=> Pantetheine 4'-phosphate + CO2 (R03269, EC 4.1.1.36). Catalysed by phosphopantothenoylcysteine decarboxylase / phosphopantothenate---cysteine ligase: coaB-coaC.
Step 4: Pantetheine 4'-phosphate => Dephospho-CoA. ATP + Pantetheine 4'-phosphate <=> Diphosphate + Dephospho-CoA (R03035, EC 2.7.7.3). Catalysed by pantetheine-phosphate adenylyltransferase: coaD (AA637_03285).
Step 5: Dephospho-CoA => CoA. ATP + Dephospho-CoA <=> ADP + CoA (R00130, EC 2.7.1.24). Catalysed by dephospho-CoA kinase: coaE (AA637_05085).

Molybdenum cofactor biosynthesis, GTP => molybdenum cofactor (module M00880, complete in this genome)
Step 1: GTP => (8S)-3',8-Cyclo-7,8-dihydroguanosine 5'-triphosphate. GTP + S-Adenosyl-L-methionine + Reduced acceptor <=> (8S)-3',8-Cyclo-7,8-dihydroguanosine 5'-triphosphate + 5'-Deoxyadenosine + L-Methionine + Acceptor (R09394, EC 4.1.99.22). Catalysed by GTP 3',8-cyclase: moaA (AA637_00455).
Step 2: (8S)-3',8-Cyclo-7,8-dihydroguanosine 5'-triphosphate => Precursor Z. (8S)-3',8-Cyclo-7,8-dihydroguanosine 5'-triphosphate + H2O <=> Precursor Z + Diphosphate (R11372, EC 4.6.1.17). Catalysed by cyclic pyranopterin monophosphate synthase: moaC (AA637_01845).
Step 3: Precursor Z => Molybdopterin. Precursor Z + 2 Thiocarboxy-[sulfur-carrier protein] <=> Molybdopterin + 2 Sulfur-carrier protein (R09395, EC 2.8.1.12). Catalysed by molybdopterin synthase catalytic subunit: moaE (AA637_11040).
Step 4: Molybdopterin => Adenylated molybdopterin. ATP + Molybdopterin <=> Diphosphate + Adenylated molybdopterin (R09726, EC 2.7.7.75). Catalysed by molybdopterin adenylyltransferase: moaB (AA637_13675).
Step 5: Adenylated molybdopterin => Molybdoenzyme molybdenum cofactor. Adenylated molybdopterin + Molybdate <=> Molybdoenzyme molybdenum cofactor + AMP + H2O (R09735, EC 2.10.1.1). Catalysed by molybdopterin molybdotransferase: moeA (AA637_11370).

Biotin biosynthesis, BioU pathway, pimeloyl-ACP/CoA => biotin (module M00950, complete in this genome)
Step 1: Pimeloyl-[acyl-carrier protein] => 8-Amino-7-oxononanoate. Pimeloyl-[acyl-carrier protein] + L-Alanine <=> 8-Amino-7-oxononanoate + Acyl-carrier protein + CO2 (R10124, EC 2.3.1.47). Catalysed by 8-amino-7-oxononanoate synthase: bioF (AA637_13510).
Step 2: New starting compound: Pimeloyl-CoA => 8-Amino-7-oxononanoate. Pimeloyl-CoA + L-Alanine <=> 8-Amino-7-oxononanoate + CoA + CO2 (R03210, EC 2.3.1.47). Catalysed by 8-amino-7-oxononanoate synthase: bioF.
Step 3: 8-Amino-7-oxononanoate => 8-Amino-7-(carboxyamino)nonanoate. 8-Amino-7-oxononanoate + Protein lysine + CO2 <=> 8-Amino-7-(carboxyamino)nonanoate + [Protein]-(S)-2-amino-6-oxohexanoate (R12935, EC 2.6.1.121). Catalysed by 8-amino-7-oxononanoate carboxylating dehydrogenase: AA637_13255.
Step 4: 8-Amino-7-(carboxyamino)nonanoate => Dethiobiotin. 8-Amino-7-(carboxyamino)nonanoate + ATP <=> Dethiobiotin + ADP + Orthophosphate (R12934, EC 6.3.3.3). Catalysed by dethiobiotin synthetase: bioD (AA637_08305).
Step 5: Dethiobiotin => Biotin. Dethiobiotin + Sulfur donor + 2 S-Adenosyl-L-methionine + 2 e- + 2 H+ <=> Biotin + 2 L-Methionine + 2 5'-Deoxyadenosine (R01078, EC 2.8.1.6). Catalysed by biotin synthase: bioB (AA637_00675).

Adenine ribonucleotide biosynthesis, IMP => ADP,ATP (module M00049, complete in this genome)
Step 1: IMP => N6-(1,2-Dicarboxyethyl)-AMP. GTP + IMP + L-Aspartate <=> GDP + Orthophosphate + N6-(1,2-Dicarboxyethyl)-AMP (R01135, EC 6.3.4.4). Catalysed by adenylosuccinate synthase: purA (AA637_13555).
Step 2: N6-(1,2-Dicarboxyethyl)-AMP => AMP. N6-(1,2-Dicarboxyethyl)-AMP <=> Fumarate + AMP (R01083, EC 4.3.2.2). Catalysed by adenylosuccinate lyase: purB (AA637_15060).
Step 3: AMP => ADP. ATP + AMP <=> 2 ADP (R00127, EC 2.7.4.3). Catalysed by adenylate kinase: adk (AA637_01310).
Step 4: ADP => ATP. ATP + NDP <=> ADP + Nucleoside triphosphate (R00331, EC 2.7.4.6). Catalysed by nucleoside-diphosphate kinase: ndk.

Lipoic acid biosynthesis, plants and bacteria, octanoyl-ACP => dihydrolipoyl-E2/H (module M00881, complete in this genome)
Step 1: Octanoyl-[acp] => [Lipoyl-carrier protein E2]-N6-octanoyl-L-lysine. Octanoyl-[acp] + Lipoyl-carrier protein E2 <=> [Lipoyl-carrier protein E2]-N6-octanoyl-L-lysine + Acyl-carrier protein (R12427, EC 2.3.1.181). Catalysed by lipoyl(octanoyl) transferase: lipB (AA637_02830).
Step 2: [Lipoyl-carrier protein E2]-N6-octanoyl-L-lysine => Enzyme N6-(dihydrolipoyl)lysine. [Lipoyl-carrier protein E2]-N6-octanoyl-L-lysine + [Fe-S] cluster scaffold protein carrying a [4Fe-4S]2+ cluster + 2 S-Adenosyl-L-methionine + 2 Reduced [2Fe-2S] ferredoxin + 8 H+ <=> Enzyme N6-(dihydrolipoyl)lysine + [Fe-S] cluster scaffold protein + 2 Hydrogen sulfide + 4 Fe2+ + 2 L-Methionine + 2 5'-Deoxyadenosine + 2 Oxidized [2Fe-2S] ferredoxin (R12423, EC 2.8.1.8). Catalysed by lipoyl synthase: lipA (AA637_09195), lipA2 (AA637_12265).
Step 3: From the substrate of step 1: Octanoyl-[acp] => [Glycine cleavage system H]-N6-octanoyl-L-lysine. Octanoyl-[acp] + Glycine cleavage system H <=> [Glycine cleavage system H]-N6-octanoyl-L-lysine + Acyl-carrier protein (R12428, EC 2.3.1.181). Catalysed by lipoyl(octanoyl) transferase: lipB.
Step 4: [Glycine cleavage system H]-N6-octanoyl-L-lysine => Dihydrolipoylprotein. [Glycine cleavage system H]-N6-octanoyl-L-lysine + [Fe-S] cluster scaffold protein carrying a [4Fe-4S]2+ cluster + 2 S-Adenosyl-L-methionine + 2 Reduced [2Fe-2S] ferredoxin + 8 H+ <=> Dihydrolipoylprotein + [Fe-S] cluster scaffold protein + 2 Hydrogen sulfide + 4 Fe2+ + 2 L-Methionine + 2 5'-Deoxyadenosine + 2 Oxidized [2Fe-2S] ferredoxin (R12424, EC 2.8.1.8). Catalysed by lipoyl synthase: lipA, lipA2.

Phylloquinone biosynthesis, chorismate (+ phytyl-PP) => phylloquinol (module M00932, partly present)
Step 1: Chorismate <=> Isochorismate (R01717, EC 5.4.4.2). Catalysed by menaquinone-specific isochorismate synthase: menF (AA637_12765).
Step 2: Isochorismate => 2-Succinyl-5-enolpyruvyl-6-hydroxy-3-cyclohexene-1-carboxylate. Isochorismate + 2-Oxoglutarate <=> 2-Succinyl-5-enolpyruvyl-6-hydroxy-3-cyclohexene-1-carboxylate + CO2 (R08165, EC 2.2.1.9). Catalysed by 2-succinyl-5-enolpyruvyl-6-hydroxy-3-cyclohexene-1-carboxylate synthase: menD (AA637_09220).
Step 3: 2-Succinyl-5-enolpyruvyl-6-hydroxy-3-cyclohexene-1-carboxylate => (1R,6R)-6-Hydroxy-2-succinylcyclohexa-2,4-diene-1-carboxylate. Reaction R08166. No gene is listed for this step.
Step 4: (1R,6R)-6-Hydroxy-2-succinylcyclohexa-2,4-diene-1-carboxylate => 2-Succinylbenzoate. 2-Succinylbenzoate + H2O <=> (1R,6R)-6-Hydroxy-2-succinylcyclohexa-2,4-diene-1-carboxylate (R04031, EC 4.2.1.113). Catalysed by o-succinylbenzoate synthase: menC (AA637_01890).
Step 5: 2-Succinylbenzoate => 2-Succinylbenzoyl-CoA. ATP + 2-Succinylbenzoate + CoA <=> AMP + Diphosphate + 2-Succinylbenzoyl-CoA (R04030, EC 6.2.1.26). Catalysed by o-succinylbenzoate---CoA ligase: menE (AA637_07590).
Step 6: 2-Succinylbenzoyl-CoA => 1,4-Dihydroxy-2-naphthoyl-CoA. 2-Succinylbenzoyl-CoA <=> 1,4-Dihydroxy-2-naphthoyl-CoA + H2O (R07263, EC 4.1.3.36). Catalysed by naphthoate synthase: menB (AA637_09615).
Step 7: 1,4-Dihydroxy-2-naphthoyl-CoA => 1,4-Dihydroxy-2-naphthoate. 1,4-Dihydroxy-2-naphthoyl-CoA + H2O <=> 1,4-Dihydroxy-2-naphthoate + CoA (R07262, EC 3.1.2.28). Catalysed by 1,4-dihydroxy-2-naphthoyl-CoA hydrolase: AA637_01035.
Step 8: 1,4-Dihydroxy-2-naphthoate => 2-Carboxy-1,4-naphthoquinone. Reaction R12254. No gene is listed for this step.
Step 9: 2-Carboxy-1,4-naphthoquinone + Phytyl diphosphate => 2-Phytyl-1,4-naphthoquinone. Phytyl diphosphate + 2-Carboxy-1,4-naphthoquinone <=> 2-Phytyl-1,4-naphthoquinone + Diphosphate + CO2 (R12255, EC 2.5.1.130). Catalysed by 2-carboxy-1,4-naphthoquinone phytyltransferase: menA (AA637_12770).
Step 10: 2-Phytyl-1,4-naphthoquinone => Demethylphylloquinol. 2-Phytyl-1,4-naphthoquinone + NADPH + H+ <=> Demethylphylloquinol + NADP+ (R11061, EC 1.6.5.12). Catalysed by demethylphylloquinone reductase: ndh-2 (AA637_13705).
Step 11: Demethylphylloquinol => Phylloquinol. Demethylphylloquinol + S-Adenosyl-L-methionine <=> Phylloquinol + S-Adenosyl-L-homocysteine (R04994, EC 2.1.1.329). Catalysed by demethylphylloquinol methyltransferase: menG (AA637_02565).

Riboflavin biosynthesis, plants and bacteria, GTP => riboflavin/FMN/FAD (module M00125, partly present)
Step 1: GTP => 2,5-Diamino-6-(5-phospho-D-ribosylamino)pyrimidin-4(3H)-one. GTP + 4 H2O <=> Formate + 2,5-Diamino-6-(5-phospho-D-ribosylamino)pyrimidin-4(3H)-one + 2 Orthophosphate (R00425, EC 3.5.4.25). Catalysed by 3,4-dihydroxy 2-butanone 4-phosphate synthase / GTP cyclohydrolase II: ribB-ribA (AA637_00905).
Step 2: 2,5-Diamino-6-(5-phospho-D-ribosylamino)pyrimidin-4(3H)-one => 5-Amino-6-(5'-phosphoribosylamino)uracil. 2,5-Diamino-6-(5-phospho-D-ribosylamino)pyrimidin-4(3H)-one + H2O <=> 5-Amino-6-(5'-phosphoribosylamino)uracil + Ammonia (R03459, EC 3.5.4.26). Catalysed by diaminohydroxyphosphoribosylaminopyrimidine deaminase / 5-amino-6-(5-phosphoribosylamino)uracil reductase: ribD (AA637_15105).
Step 3: 5-Amino-6-(5'-phosphoribosylamino)uracil => 5-Amino-6-(5'-phospho-D-ribitylamino)uracil. 5-Amino-6-(5'-phospho-D-ribitylamino)uracil + NADP+ <=> 5-Amino-6-(5'-phosphoribosylamino)uracil + NADPH + H+ (R03458, EC 1.1.1.193). Catalysed by diaminohydroxyphosphoribosylaminopyrimidine deaminase / 5-amino-6-(5-phosphoribosylamino)uracil reductase: ribD.
Step 4: 5-Amino-6-(5'-phospho-D-ribitylamino)uracil => 5-Amino-6-(1-D-ribitylamino)uracil. Reaction R07280. No gene is listed for this step.
Step 5: New starting compound: D-Ribulose 5-phosphate => L-3,4-Dihydroxybutan-2-one 4-phosphate. D-Ribulose 5-phosphate <=> L-3,4-Dihydroxybutan-2-one 4-phosphate + Formate (R07281, EC 4.1.99.12). Catalysed by 3,4-dihydroxy 2-butanone 4-phosphate synthase / GTP cyclohydrolase II: ribB-ribA.
Step 6: 5-Amino-6-(1-D-ribitylamino)uracil + L-3,4-Dihydroxybutan-2-one 4-phosphate => 6,7-Dimethyl-8-(D-ribityl)lumazine. 5-Amino-6-(1-D-ribitylamino)uracil + L-3,4-Dihydroxybutan-2-one 4-phosphate <=> 6,7-Dimethyl-8-(D-ribityl)lumazine + 2 H2O + Orthophosphate (R04457, EC 2.5.1.78). Catalysed by 6,7-dimethyl-8-ribityllumazine synthase: ribH (AA637_12235).
Step 7: 6,7-Dimethyl-8-(D-ribityl)lumazine => Riboflavin. 2 6,7-Dimethyl-8-(D-ribityl)lumazine <=> Riboflavin + 5-Amino-6-(1-D-ribitylamino)uracil (R00066, EC 2.5.1.9). Catalysed by riboflavin synthase: ribE (AA637_09775).
Step 8: Riboflavin => FMN. ATP + Riboflavin <=> ADP + FMN (R00549, EC 2.7.1.26). Catalysed by riboflavin kinase / FMN adenylyltransferase: ribF (AA637_12415).
Step 9: FMN => FAD. ATP + FMN <=> Diphosphate + FAD (R00161, EC 2.7.7.2). Catalysed by riboflavin kinase / FMN adenylyltransferase: ribF.

Pimeloyl-ACP biosynthesis, BioC-BioH pathway, malonyl-ACP => pimeloyl-ACP (module M00572, partly present)
Step 1: Malonyl-[acyl-carrier protein] => Malonyl-[acp] methyl ester. Reaction R09543. No gene is listed for this step.
Step 2: Malonyl-[acp] methyl ester => 3-Ketoglutaryl-[acp] methyl ester. Malonyl-[acp] methyl ester + Malonyl-[acyl-carrier protein] <=> 3-Ketoglutaryl-[acp] methyl ester + CO2 + Acyl-carrier protein (R10115, EC 2.3.1.179). Catalysed by 3-oxoacyl-[acyl-carrier-protein] synthase II: fabF (AA637_07445), fabF-2 (AA637_10260).
Step 3: 3-Ketoglutaryl-[acp] methyl ester => 3-Hydroxyglutaryl-[acp] methyl ester. 3-Ketoglutaryl-[acp] methyl ester + NADPH + H+ <=> 3-Hydroxyglutaryl-[acp] methyl ester + NADP+ (R10116, EC 1.1.1.100). Catalysed by 3-oxoacyl-[acyl-carrier protein] reductase: fabG (AA637_14175).
Step 4: 3-Hydroxyglutaryl-[acp] methyl ester => Enoylglutaryl-[acp] methyl ester. 3-Hydroxyglutaryl-[acp] methyl ester <=> Enoylglutaryl-[acp] methyl ester + H2O (R10117, EC 4.2.1.59). Catalysed by 3-hydroxyacyl-[acyl-carrier-protein] dehydratase: fabZ (AA637_04495).
Step 5: Enoylglutaryl-[acp] methyl ester => Glutaryl-[acp] methyl ester. Enoylglutaryl-[acp] methyl ester + NADPH + H+ <=> Glutaryl-[acp] methyl ester + NADP+ (R10118, EC 1.3.1.10). Catalysed by enoyl-[acyl-carrier protein] reductase I: fabI (AA637_09035).
Step 6: Glutaryl-[acp] methyl ester => 3-Ketopimeloyl-[acp] methyl ester. Glutaryl-[acp] methyl ester + Malonyl-[acyl-carrier protein] <=> 3-Ketopimeloyl-[acp] methyl ester + CO2 + Acyl-carrier protein (R10119, EC 2.3.1.179). Catalysed by 3-oxoacyl-[acyl-carrier-protein] synthase II: fabF, fabF-2.
Step 7: 3-Ketopimeloyl-[acp] methyl ester => 3-Hydroxypimeloyl-[acp] methyl ester. 3-Ketopimeloyl-[acp] methyl ester + NADPH + H+ <=> 3-Hydroxypimeloyl-[acp] methyl ester + NADP+ (R10120, EC 1.1.1.100). Catalysed by 3-oxoacyl-[acyl-carrier protein] reductase: fabG.
Step 8: 3-Hydroxypimeloyl-[acp] methyl ester => Enoylpimeloyl-[acp] methyl ester. 3-Hydroxypimeloyl-[acp] methyl ester <=> Enoylpimeloyl-[acp] methyl ester + H2O (R10121, EC 4.2.1.59). Catalysed by 3-hydroxyacyl-[acyl-carrier-protein] dehydratase: fabZ.
Step 9: Enoylpimeloyl-[acp] methyl ester => Pimeloyl-[acyl-carrier protein] methyl ester. Enoylpimeloyl-[acp] methyl ester + NADPH + H+ <=> Pimeloyl-[acyl-carrier protein] methyl ester + NADP+ (R10122, EC 1.3.1.10). Catalysed by enoyl-[acyl-carrier protein] reductase I: fabI.
Step 10: Pimeloyl-[acyl-carrier protein] methyl ester => Pimeloyl-[acyl-carrier protein]. Reaction R09725. No gene is listed for this step.

De novo pyrimidine biosynthesis, glutamine (+ PRPP) => UMP (module M00051, partly present)
Step 1: L-Glutamine => Carbamoyl phosphate. 2 ATP + L-Glutamine + HCO3- + H2O <=> 2 ADP + Orthophosphate + L-Glutamate + Carbamoyl phosphate (R00575, EC 6.3.5.5). Catalysed by carbamoyl-phosphate synthase large subunit: carB (AA637_07800); carbamoyl-phosphate synthase small subunit: carA (AA637_09050).
Step 2: Carbamoyl phosphate => N-Carbamoyl-L-aspartate. Carbamoyl phosphate + L-Aspartate <=> Orthophosphate + N-Carbamoyl-L-aspartate (R01397, EC 2.1.3.2). Catalysed by aspartate carbamoyltransferase catalytic subunit: pyrB (AA637_00410).
Step 3: N-Carbamoyl-L-aspartate => (S)-Dihydroorotate. (S)-Dihydroorotate + H2O <=> N-Carbamoyl-L-aspartate (R01993, EC 3.5.2.3). Catalysed by dihydroorotase: AA637_00220, AA637_00565.
Step 4: (S)-Dihydroorotate => Orotate. (S)-Dihydroorotate + Quinone <=> Orotate + Hydroquinone (R01868, EC 1.3.5.2). Catalysed by dihydroorotate dehydrogenase: pyrD (AA637_15065).
Step 5: Orotate + 5-Phospho-alpha-D-ribose 1-diphosphate => Orotidine 5'-phosphate. Orotidine 5'-phosphate + Diphosphate <=> Orotate + 5-Phospho-alpha-D-ribose 1-diphosphate (R01870, EC 2.4.2.10). Catalysed by orotate phosphoribosyltransferase: pyrE (AA637_10635).
Step 6: Orotidine 5'-phosphate => UMP. Orotidine 5'-phosphate <=> UMP + CO2 (R00965, EC 4.1.1.23). Catalysed by orotidine-5'-phosphate decarboxylase: pyrF (AA637_09270).

Thiamine biosynthesis, prokaryotes, AIR (+ DXP/glycine) => TMP/TPP (module M00895, partly present)
Step 1: Sulfur-carrier protein => Adenylyl-[sulfur-carrier protein]. Reaction R07459. No gene is listed for this step.
Step 2: Adenylyl-[sulfur-carrier protein] => Thiocarboxy-[sulfur-carrier protein]. Reaction R07461. No gene is listed for this step.
Step 3: New starting compound: Glycine => Iminoglycine. Glycine + Oxygen <=> Iminoglycine + Hydrogen peroxide (R07463, EC 1.4.3.19). Catalysed by glycine oxidase: AA637_15360.
Step 4: 1-Deoxy-D-xylulose 5-phosphate + Iminoglycine + Thiocarboxy-[sulfur-carrier protein] => 2-[(2R,5Z)-2-Carboxy-4-methylthiazol-5(2H)-ylidene]ethyl phosphate. 1-Deoxy-D-xylulose 5-phosphate + Iminoglycine + Thiocarboxy-[sulfur-carrier protein] <=> 2-[(2R,5Z)-2-Carboxy-4-methylthiazol-5(2H)-ylidene]ethyl phosphate + Sulfur-carrier protein + 2 H2O (R10247, EC 2.8.1.10). Catalysed by thiazole synthase: thiG (AA637_10420).
Step 5: 2-[(2R,5Z)-2-Carboxy-4-methylthiazol-5(2H)-ylidene]ethyl phosphate => 2-(2-Carboxy-4-methylthiazol-5-yl)ethyl phosphate. Reaction R09977. No gene is listed for this step.
Step 6: New starting compound: Aminoimidazole ribotide => 4-Amino-2-methyl-5-(phosphooxymethyl)pyrimidine. Aminoimidazole ribotide + S-Adenosyl-L-methionine <=> 4-Amino-2-methyl-5-(phosphooxymethyl)pyrimidine + 5'-Deoxyadenosine + L-Methionine + Formate + CO (R03472, EC 4.1.99.17). Catalysed by phosphomethylpyrimidine synthase: thiC (AA637_05830).
Step 7: 4-Amino-2-methyl-5-(phosphooxymethyl)pyrimidine => 4-Amino-5-hydroxymethyl-2-methylpyrimidine diphosphate. ATP + 4-Amino-2-methyl-5-(phosphooxymethyl)pyrimidine <=> ADP + 4-Amino-5-hydroxymethyl-2-methylpyrimidine diphosphate (R04509, EC 2.7.4.7). Catalysed by hydroxymethylpyrimidine/phosphomethylpyrimidine kinase: thiD (AA637_13560).
Step 8: 4-Amino-5-hydroxymethyl-2-methylpyrimidine diphosphate + 2-(2-Carboxy-4-methylthiazol-5-yl)ethyl phosphate => Thiamin monophosphate. 4-Amino-5-hydroxymethyl-2-methylpyrimidine diphosphate + 2-(2-Carboxy-4-methylthiazol-5-yl)ethyl phosphate <=> Thiamin monophosphate + Diphosphate + CO2 (R10712, EC 2.5.1.3). Catalysed by thiamine-phosphate pyrophosphorylase: thiE (AA637_02895).
Step 9: Thiamin monophosphate => Thiamin diphosphate. ATP + Thiamin monophosphate <=> ADP + Thiamin diphosphate (R00617, EC 2.7.4.16). Catalysed by thiamine-monophosphate kinase: thiL (AA637_01175).

Pantothenate biosynthesis, valine/L-aspartate => pantothenate (module M00119, partly present)
Step 1: L-Valine <=> 3-Methyl-2-oxobutanoic acid. L-Valine + 2-Oxoglutarate <=> 3-Methyl-2-oxobutanoic acid + L-Glutamate (R01214, EC 2.6.1.42). Catalysed by branched-chain amino acid aminotransferase: ilvE (AA637_06770).
Step 2: 3-Methyl-2-oxobutanoic acid => 2-Dehydropantoate. 5,10-Methylenetetrahydrofolate + 3-Methyl-2-oxobutanoic acid + H2O <=> Tetrahydrofolate + 2-Dehydropantoate (R01226, EC 2.1.2.11). Catalysed by 3-methyl-2-oxobutanoate hydroxymethyltransferase: panB (AA637_03780).
Step 3: 2-Dehydropantoate => (R)-Pantoate. Reaction R02472. No gene is listed for this step.
Step 4: New starting compound: L-Aspartate => beta-Alanine. L-Aspartate <=> beta-Alanine + CO2 (R00489, EC 4.1.1.11). Catalysed by aspartate 1-decarboxylase: panD (AA637_00190).
Step 5: (R)-Pantoate + beta-Alanine => Pantothenate. ATP + (R)-Pantoate + beta-Alanine <=> AMP + Diphosphate + Pantothenate (R02473, EC 6.3.2.1). Catalysed by pantoate ligase / CMP/dCMP kinase: panC-cmk (AA637_05160).

C1-unit interconversion, prokaryotes (module M00140, partly present)
Step 1: Tetrahydrofolate => 5,10-Methylenetetrahydrofolate. 5,10-Methylenetetrahydrofolate + Glycine + H2O <=> Tetrahydrofolate + L-Serine (R00945, EC 2.1.2.1). Catalysed by glycine hydroxymethyltransferase: glyA (AA637_02630).
Step 2: 5,10-Methylenetetrahydrofolate <=> 5,10-Methenyltetrahydrofolate. 5,10-Methylenetetrahydrofolate + NADP+ <=> 5,10-Methenyltetrahydrofolate + NADPH (R01220, EC 1.5.1.5). Catalysed by methylenetetrahydrofolate dehydrogenase (NADP+) / methenyltetrahydrofolate cyclohydrolase: folD (AA637_04155).
Step 3: 5,10-Methenyltetrahydrofolate <=> 10-Formyltetrahydrofolate. 5,10-Methenyltetrahydrofolate + H2O <=> 10-Formyltetrahydrofolate + H+ (R01655, EC 3.5.4.9). Catalysed by methylenetetrahydrofolate dehydrogenase (NADP+) / methenyltetrahydrofolate cyclohydrolase: folD.
Step 4: 10-Formyltetrahydrofolate => Tetrahydrofolate. Reaction R00943. No gene is listed for this step.

Further reactions
Uroporphyrinogen III => Precorrin 2. 2 S-Adenosyl-L-methionine + Uroporphyrinogen III <=> 2 S-Adenosyl-L-homocysteine + Precorrin 2 (R03194, EC 2.1.1.107). Catalysed by uroporphyrin-III C-methyltransferase: cobA (AA637_01465), cobA-2 (AA637_13495).
Sirohydrochlorin => Cobalt-sirohydrochlorin. Sirohydrochlorin + Cobalt ion <=> Cobalt-sirohydrochlorin + 2 H+ (R05807, EC 4.99.1.3). Catalysed by sirohydrochlorin cobaltochelatase: AA637_15140.
Cobalt-dihydro-precorrin 6 => Cobalt-precorrin 7. Cobalt-dihydro-precorrin 6 + S-Adenosyl-L-methionine <=> Cobalt-precorrin 7 + S-Adenosyl-L-homocysteine + CO2 (R07774, EC 2.1.1.196). Catalysed by cobalt-precorrin-6B (C15)-methyltransferase: cbiT (AA637_00760).
Chorismate <=> 4-Hydroxybenzoate. 4-Hydroxybenzoate + Pyruvate <=> Chorismate (R01302, EC 4.1.3.40). Catalysed by chorismate lyase: ycf21 (AA637_12510).
4-Hydroxybenzoate + all-trans-Polyprenyl diphosphate => 4-Hydroxy-3-polyprenylbenzoate. all-trans-Polyprenyl diphosphate + 4-Hydroxybenzoate <=> 4-Hydroxy-3-polyprenylbenzoate + Diphosphate (R05000, EC 2.5.1.39). Catalysed by 4-hydroxybenzoate polyprenyltransferase: AA637_03685.
Adenosyl cobyrinate a,c diamide => Adenosyl cobyrinate hexaamide. Adenosyl cobyrinate a,c diamide + 4 L-Glutamine + 4 ATP + 4 H2O <=> Adenosyl cobyrinate hexaamide + 4 L-Glutamate + 4 Orthophosphate + 4 ADP (R05225, EC 6.3.5.10). Catalysed by adenosylcobyric acid synthase: cbiP (AA637_09780).
Adenosyl cobinamide => Adenosyl cobinamide phosphate. Adenosyl cobinamide + ATP <=> Adenosyl cobinamide phosphate + ADP (R05221, EC 2.7.1.156). Catalysed by adenosylcobinamide kinase / adenosylcobinamide-phosphate guanylyltransferase: cobU (AA637_14635).
Adenosyl cobinamide => Adenosyl cobinamide phosphate. Adenosyl cobinamide + GTP <=> Adenosyl cobinamide phosphate + GDP (R06558, EC 2.7.1.156). Catalysed by adenosylcobinamide kinase / adenosylcobinamide-phosphate guanylyltransferase: cobU.
Adenosyl cobinamide phosphate => Adenosine-GDP-cobinamide. Adenosyl cobinamide phosphate + GTP <=> Adenosine-GDP-cobinamide + Diphosphate (R05222, EC 2.7.7.62). Catalysed by adenosylcobinamide kinase / adenosylcobinamide-phosphate guanylyltransferase: cobU.
Adenosine-GDP-cobinamide + alpha-Ribazole => Cobamide coenzyme. Cobamide coenzyme + GMP <=> Adenosine-GDP-cobinamide + alpha-Ribazole (R05223, EC 2.7.8.26). Catalysed by adenosylcobinamide-GDP ribazoletransferase: cobS (AA637_06070).
Coproporphyrin III => Fe-coproporphyrin III. Fe-coproporphyrin III + 2 H+ <=> Coproporphyrin III + Fe2+ (R11329, EC 4.99.1.9). Catalysed by protoporphyrin/coproporphyrin ferrochelatase: hemH.
D-Fructose 6-phosphate => D-Mannose 6-phosphate. D-Mannose 6-phosphate <=> D-Fructose 6-phosphate (R00772, EC 5.3.1.8). Catalysed by mannose-6-phosphate isomerase: manA (AA637_01070), AA637_13195.
7,8-Dihydroneopterin => 6-(Hydroxymethyl)-7,8-dihydropterin. 7,8-Dihydroneopterin <=> Glycolaldehyde + 6-(Hydroxymethyl)-7,8-dihydropterin (R03504, EC 4.1.2.25). Catalysed by 7,8-dihydroneopterin aldolase/epimerase/oxygenase: folB (AA637_07140).
6-(Hydroxymethyl)-7,8-dihydropterin => Dihydropteroate. 6-(Hydroxymethyl)-7,8-dihydropterin + 4-Aminobenzoate <=> Dihydropteroate + H2O (R03066, EC 2.5.1.15). Catalysed by dihydropteroate synthase: folP (AA637_10450).
6-Hydroxymethyl-7,8-dihydropterin diphosphate => Dihydropteroate. 6-Hydroxymethyl-7,8-dihydropterin diphosphate + 4-Aminobenzoate <=> Diphosphate + Dihydropteroate (R03067, EC 2.5.1.15). Catalysed by dihydropteroate synthase: folP.
Dihydropteroate => Dihydrofolate. ATP + Dihydropteroate + L-Glutamate <=> ADP + Orthophosphate + Dihydrofolate (R02237, EC 6.3.2.12, 6.3.2.17). Catalysed by dihydrofolate synthase / folylpolyglutamate synthase: folC (AA637_07485).
UDP-glucose => UDP-glucuronate. UDP-glucose + H2O + 2 NAD+ <=> UDP-glucuronate + 2 NADH + 2 H+ (R00286, EC 1.1.1.22). Catalysed by UDPglucose 6-dehydrogenase: ugd (AA637_05640).
3-Amino-2-oxopropyl phosphate => Pyridoxine phosphate. 3-Amino-2-oxopropyl phosphate + 1-Deoxy-D-xylulose 5-phosphate <=> Pyridoxine phosphate + Orthophosphate + 2 H2O (R05838, EC 2.6.99.2). Catalysed by pyridoxine 5-phosphate synthase: pdxJ (AA637_07705).
Pyridoxine phosphate => Pyridoxal phosphate. Pyridoxine phosphate + Oxygen <=> Hydrogen peroxide + Pyridoxal phosphate (R00278, EC 1.4.3.5). Catalysed by pyridoxamine 5'-phosphate oxidase: pdxH (AA637_07065), AA637_10550.
5-Amino-6-(1-D-ribitylamino)uracil => 5-Amino-5-(4-hydroxybenzyl)-6-(D-ribitylimino)-5,6-dihydrouracil. 5-Amino-6-(1-D-ribitylamino)uracil + L-Tyrosine + S-Adenosyl-L-methionine <=> 5-Amino-5-(4-hydroxybenzyl)-6-(D-ribitylimino)-5,6-dihydrouracil + Iminoglycine + L-Methionine + 5'-Deoxyadenosine (R12161, EC 2.5.1.147). Catalysed by 5-amino-6-(D-ribitylamino)uracil---L-tyrosine 4-hydroxyphenyl transferase: cofH (AA637_02275).
5-Amino-5-(4-hydroxybenzyl)-6-(D-ribitylimino)-5,6-dihydrouracil => 7,8-Didemethyl-8-hydroxy-5-deazariboflavin. 5-Amino-5-(4-hydroxybenzyl)-6-(D-ribitylimino)-5,6-dihydrouracil + S-Adenosyl-L-methionine <=> 7,8-Didemethyl-8-hydroxy-5-deazariboflavin + Ammonia + L-Methionine + 5'-Deoxyadenosine (R12162, EC 4.3.1.32). Catalysed by 7,8-didemethyl-8-hydroxy-5-deazariboflavin synthase: cofG (AA637_08445).
7,8-Diaminononanoate => Dethiobiotin. ATP + 7,8-Diaminononanoate + CO2 <=> ADP + Orthophosphate + Dethiobiotin (R03182, EC 6.3.3.3). Catalysed by dethiobiotin synthetase: bioD.
(2R)-O-Phospho-3-sulfolactate => (2R)-3-Sulfolactate. (2R)-O-Phospho-3-sulfolactate + H2O <=> (2R)-3-Sulfolactate + Orthophosphate (R05789, EC 3.1.3.71). Catalysed by 2-phosphosulfolactate phosphatase: comB (AA637_15005).
3-Aminopropanal => beta-Alanine. 3-Aminopropanal + NAD+ + H2O <=> beta-Alanine + NADH + H+ (R00904, EC 1.2.1.3). Catalysed by aldehyde dehydrogenase (NAD+): AA637_00960.
gamma-L-Glutamyl-L-cysteine => Glutathione. ATP + gamma-L-Glutamyl-L-cysteine + Glycine <=> ADP + Orthophosphate + Glutathione (R00497, EC 6.3.2.3). Catalysed by glutathione synthase: gshB (AA637_09880).
2-Methyl-6-solanyl-1,4-benzoquinol => Plastoquinol-9. S-Adenosyl-L-methionine + 2-Methyl-6-solanyl-1,4-benzoquinol <=> S-Adenosyl-L-homocysteine + Plastoquinol-9 (R10709, EC 2.1.1.295). Catalysed by MPBQ/MSBQ methyltransferase: AA637_00340, AA637_13830.
Chorismate => 4-Amino-4-deoxychorismate. Chorismate + L-Glutamine <=> 4-Amino-4-deoxychorismate + L-Glutamate (R01716, EC 2.6.1.85). Catalysed by para-aminobenzoate synthetase: pabA-pabB (AA637_08680).
4-Amino-4-deoxychorismate => 4-Aminobenzoate. 4-Amino-4-deoxychorismate <=> 4-Aminobenzoate + Pyruvate (R05553, EC 4.1.3.38). Catalysed by 4-amino-4-deoxychorismate lyase: pabC (AA637_06835).
2-Methyl-6-phytylquinol => 2,3-Dimethyl-5-phytylquinol. 2-Methyl-6-phytylquinol + S-Adenosyl-L-methionine <=> 2,3-Dimethyl-5-phytylquinol + S-Adenosyl-L-homocysteine (R07501, EC 2.1.1.295). Catalysed by MPBQ/MSBQ methyltransferase: AA637_00340, AA637_13830.
Heme => Heme O. Heme + H2O + trans,trans-Farnesyl diphosphate <=> Heme O + Diphosphate (R07411, EC 2.5.1.141). Catalysed by heme o synthase: cyoE (AA637_02485).
Heme O => Heme A. Heme O + H2O + 2 Acceptor <=> Heme A + 2 Reduced acceptor (R07412, EC 1.17.99.9). Catalysed by heme a synthase: ctaA (AA637_02480).
GTP => 7,8-Dihydroneopterin 3'-triphosphate. GTP + H2O <=> 7,8-Dihydroneopterin 3'-triphosphate + Formate (R00424, EC 3.5.4.16). Catalysed by GTP cyclohydrolase IA: folE2 (AA637_00650), folE1 (AA637_09705).
7,8-Dihydroneopterin 3'-triphosphate => 6-Pyruvoyltetrahydropterin. 7,8-Dihydroneopterin 3'-triphosphate <=> 6-Pyruvoyltetrahydropterin + Triphosphate (R04286, EC 4.2.3.12). Catalysed by 6-pyruvoyltetrahydropterin/6-carboxytetrahydropterin synthase: queD (AA637_07400).
4-Methyl-5-(2-phosphooxyethyl)thiazole + 4-Amino-5-hydroxymethyl-2-methylpyrimidine diphosphate => Thiamin monophosphate. 4-Amino-5-hydroxymethyl-2-methylpyrimidine diphosphate + 4-Methyl-5-(2-phosphooxyethyl)thiazole <=> Diphosphate + Thiamin monophosphate (R03223, EC 2.5.1.3). Catalysed by thiamine-phosphate pyrophosphorylase: thiE.
NAD+ => NADP+. ATP + NAD+ <=> ADP + NADP+ (R00104, EC 2.7.1.23). Catalysed by NAD+ kinase: ppnK (AA637_06300), ppnK-2 (AA637_08385).
Tetrahydrofolate <=> THF-L-glutamate. ATP + Tetrahydrofolate + L-Glutamate <=> ADP + Orthophosphate + THF-L-glutamate (R00942, EC 6.3.2.17). Catalysed by dihydrofolate synthase / folylpolyglutamate synthase: folC.
4-Amino-5-hydroxymethyl-2-methylpyrimidine => 4-Amino-2-methyl-5-(phosphooxymethyl)pyrimidine. ATP + 4-Amino-5-hydroxymethyl-2-methylpyrimidine <=> ADP + 4-Amino-2-methyl-5-(phosphooxymethyl)pyrimidine (R03471, EC 2.7.1.49). Catalysed by hydroxymethylpyrimidine/phosphomethylpyrimidine kinase: thiD.
Enzyme N6-(dihydrolipoyl)lysine <=> Enzyme N6-(lipoyl)lysine. Enzyme N6-(dihydrolipoyl)lysine + NAD+ <=> Enzyme N6-(lipoyl)lysine + NADH + H+ (R07618, EC 1.8.1.4). Catalysed by dihydrolipoyl dehydrogenase: pdhD (AA637_08720).
L-Methionine => S-Adenosyl-L-methionine. Orthophosphate + Diphosphate + S-Adenosyl-L-methionine <=> ATP + L-Methionine + H2O (R00177, EC 2.5.1.6). Catalysed by S-adenosylmethionine synthetase: metK (AA637_08405).
L-Cysteine => [Enzyme]-S-sulfanylcysteine. [Enzyme]-cysteine + L-Cysteine <=> [Enzyme]-S-sulfanylcysteine + L-Alanine (R07460, EC 2.8.1.7). Catalysed by cysteine desulfurase: nifS (AA637_02820), iscS (AA637_12740), iscS-2 (AA637_16105).
Octanoic acid => [Lipoyl-carrier protein E2]-N6-octanoyl-L-lysine. ATP + Octanoic acid + Lipoyl-carrier protein E2 <=> [Lipoyl-carrier protein E2]-N6-octanoyl-L-lysine + AMP + Diphosphate (R12429, EC 6.3.1.20). Catalysed by lipoate---protein ligase: lplA (AA637_04190).
THF-polyglutamate <=> THF-polyglutamate. ATP + THF-polyglutamate(n) + L-Glutamate <=> ADP + Orthophosphate + THF-polyglutamate(n+1) (R04241, EC 6.3.2.17). Catalysed by dihydrofolate synthase / folylpolyglutamate synthase: folC.

Other genes on the map
folK (AA637_13060): 2-amino-4-hydroxy-6-hydroxymethyldihydropteridine diphosphokinase FolK [K00950; EC 2.7.6.3]

Modules complete in this genome
Adenine ribonucleotide biosynthesis, IMP => ADP,ATP (M00049)
Pyrimidine ribonucleotide biosynthesis, UMP => UDP/UTP,CDP/CTP (M00052)
NAD biosynthesis, aspartate => quinolinate => NAD (M00115)
Coenzyme A biosynthesis, pantothenate => CoA (M00120)
Heme biosynthesis, plants and bacteria, glutamate => heme (M00121)
Lipoic acid biosynthesis, plants and bacteria, octanoyl-ACP => dihydrolipoyl-E2/H (M00881)
Molybdenum cofactor biosynthesis, GTP => molybdenum cofactor (M00880)
Biotin biosynthesis, BioU pathway, pimeloyl-ACP/CoA => biotin (M00950)
